One subsystem of halo_metacycmodel_60 (Halo-GEM), a genome-scale metabolic model of an organism that the file does not name: 3 reactions and 7 genes.

- (S)-malate ⇌ fumarate + H2O in the system. fumarase;fumarate hydratase;fumarase C;fumarase A;fumarase B (EC 4.2.1.2), encoded by g3660 or g3905.
- fumarate + MQH2 ⇌ Menaquinones + succinate in the system. fumarate reductase (EC 1.3.5.4), encoded by g0134 or g0135 or g0136 or g0137.
- (S)-malate + NAD+ ⇌ NADH + oxaloacetate + H+ in the system. malate dehydrogenase;malate dehydrogenase (NAD-linked);malate dehydrogenase (NAD) (EC 1.1.1.37), encoded by g0610.

Subsystem: pyruvate fermentation to propanoate I